bin_6.draft (msysbio/microbetag): Phenylalanine, tyrosine and tryptophan biosynthesis
Organism: an organism or community that the file does not name
19 reactions and 17 genes.
The model file names no subsystems; reactions are grouped by the subsystem or pathway that their identifiers have in BiGG, VMH, KEGG or MetaCyc, so a group may be only a fragment of its pathway.

reaction | equation | compartment | EC | gene rule | PMID
ATP:shikimate 3-phosphotransferase | ATP + Shikimate → ADP + H+ + 3-phosphoshikimate | cytosol | 2.7.1.71 | bin_6.peg.5263 | -
Phosphoenolpyruvate:3-phosphoshikimate 5-O-(1-carboxyvinyl)-transferase | Phosphoenolpyruvate + 3-phosphoshikimate ⇌ Phosphate + 5-O--1-Carboxyvinyl-3-phosphoshikimate | cytosol | 2.5.1.19 | bin_6.peg.5180 or bin_6.peg.525 | -
5-O-(1-Carboxyvinyl)-3-phosphoshikimate phosphate-lyase (chorismate-forming) | 5-O--1-Carboxyvinyl-3-phosphoshikimate → Phosphate + Chorismate | cytosol | 4.2.3.5 | bin_6.peg.2461 | -
Chorismate pyruvate-lyase (amino-accepting) | L-Glutamine + Chorismate → Pyruvate + L-Glutamate + H+ + Anthranilate | cytosol | 4.1.3.27 | bin_6.peg.413 and bin_6.peg.415 | -
N-(5-Phospho-D-ribosyl)anthranilate:pyrophosphate phosphoribosyl-transferase | Anthranilate + PRPP → PPi + H+ + N-5-phosphoribosyl-anthranilate | cytosol | 2.4.2.18 | bin_6.peg.416 | -
N-(5-Phospho-beta-D-ribosyl)anthranilate ketol-isomerase | N-5-phosphoribosyl-anthranilate ⇌ 1-(2-carboxyphenylamino)-1-deoxyribulose 5-phosphate | cytosol | 5.3.1.24 | bin_6.peg.3183 | -
1-(2-Carboxyphenylamino)-1-deoxy-D-ribulose-5-phosphate carboxy-lyase(cyclizing) | H+ + 1-(2-carboxyphenylamino)-1-deoxyribulose 5-phosphate → H2O + CO2 + Indoleglycerol phosphate | cytosol | 4.1.1.48 | bin_6.peg.417 | -
(1S,2R)-1-C-(indol-3-yl)glycerol 3-phosphate D-glyceraldehyde-3-phosphate-lyase | Indoleglycerol phosphate ⇌ Glyceraldehyde3-phosphate + indol | cytosol | 4.1.2.8, 4.2.1.20 | bin_6.peg.3184 and bin_6.peg.3185 | -
L-serine hydro-lyase (adding indole; L-tryptophan-forming) | L-Serine + indol → H2O + L-Tryptophan | cytosol | 4.2.1.122, 4.2.1.20 | bin_6.peg.3184 and bin_6.peg.3185 | -
Chorismate pyruvatemutase | Chorismate → Prephenate | cytosol | 5.4.99.5 | bin_6.peg.3432 | -
Prephenate:NAD+ oxidoreductase(decarboxylating) | NAD + Prephenate → NADH + CO2 + p-hydroxyphenylpyruvate | cytosol | 1.3.1.12 | bin_6.peg.5180 or bin_6.peg.525 | -
Prephenate:NADP+ oxidoreductase(decarboxylating) | NADP + Prephenate → NADPH + CO2 + p-hydroxyphenylpyruvate | cytosol | 1.3.1.13 | bin_6.peg.5180 | -
prephenate hydro-lyase (decarboxylating; phenylpyruvate-forming) | H+ + Prephenate → H2O + CO2 + Phenylpyruvate | cytosol | 4.2.1.51, 4.2.1.91 | bin_6.peg.3432 | -
chorismate pyruvate-lyase (amino-accepting; anthranilate-forming) | NH3 + Chorismate → H2O + Pyruvate + H+ + Anthranilate | cytosol | 4.1.3.27 | bin_6.peg.413 and bin_6.peg.415 | -
Shikimate:NADP+ 3-oxidoreductase | NADP + Shikimate ⇌ NADPH + H+ + 3-Dehydroshikimate | cytosol | 1.1.1.25, 1.1.1.282 | bin_6.peg.2669 | -
Phosphoenolpyruvate:D-erythrose-4-phosphate C-(1-carboxyvinyl)transferase (phosphate hydrolysing, 2-carboxy-2-oxoethyl-forming) | H2O + Phosphoenolpyruvate + D-Erythrose4-phosphate → Phosphate + DAHP | cytosol | 2.5.1.54, 4.1.2.15 | bin_6.peg.4055 and bin_6.peg.1180 | -
2-Dehydro-3-deoxy-D-arabino-heptonate 7-phosphate phosphate-lyase (cyclyzing) | DAHP → Phosphate + 5-Dehydroquinate | cytosol | 4.2.3.4 | bin_6.peg.5262 | -
3-Dehydroquinate hydro-lyase | 5-Dehydroquinate → H2O + 3-Dehydroshikimate | cytosol | 4.2.1.10 | bin_6.peg.248 | -
L-arogenate:NAD+ oxidoreductase | NAD + Pretyrosine → NADH + CO2 + L-Tyrosine | cytosol | 1.3.1.43, 1.3.1.79 | bin_6.peg.5180 | -

Genes: bin_6.peg.3184, bin_6.peg.3185, bin_6.peg.5263, bin_6.peg.5180, bin_6.peg.525, bin_6.peg.5262, bin_6.peg.413, bin_6.peg.415, bin_6.peg.3432, bin_6.peg.2669, bin_6.peg.2461, bin_6.peg.3183, bin_6.peg.416, bin_6.peg.248, bin_6.peg.4055, bin_6.peg.1180, bin_6.peg.417